Porphyrin and chlorophyll metabolism in Brucella suis VBI22
Subsystem of Path2Models BMID000000140389, a genome-scale metabolic model of Brucella suis VBI22. It holds 49 reactions and 66 genes.
The model assigns no subsystems; reactions are grouped by the KEGG pathway of their KEGG reaction, so a group may be only a fragment of its pathway. Arrows are two-way because the pipeline did not curate directions.

- H(+) + glycine + succinyl-CoA(5-) <-> CoA + CO(2) + 5-aminolevulinate in the intracellular. succinyl-CoA:glycine C-succinyltransferase (decarboxylating) (EC 2.3.1.37), encoded by BSVBI22_A0320. KEGG R00830.
- H(+) + 2 H2O + porphobilinogen(1-) <-> 2 5-aminolevulinate in the intracellular. 5-aminolevulinate hydro-lyase (adding 5-aminolevulinate and cyclizing; porphobilinogen-forming) (EC 4.2.1.24), encoded by BSVBI22_A0753 or MetaCyc_GJTI_762_MONOMER. KEGG R00036.
- 5-aminolevulinate <-> (S)-4-amino-5-oxopentanoic acid zwitterion in the intracellular. (S)-4-Amino-5-oxopentanoate 4,5-aminomutase (EC 5.4.3.8), encoded by BSVBI22_B0429 or BSVBI22_B1099 or MetaCyc_GJTI_2659_MONOMER or MetaCyc_GJTI_3338_MONOMER. KEGG R02272.
- H(+) + NADPH + L-glutamyl-tRNA(Glu) <-> (S)-4-amino-5-oxopentanoic acid zwitterion + NADP(+) + tRNA(Glu) in the intracellular. L-glutamate-semialdehyde: NADP+ oxidoreductase(L-glutamyl-tRNA(Glu)-forming) (EC 1.2.1.70), no gene assigned. KEGG R04109.
- H(+) + cobalt-precorrin-6A + NADPH <-> NADP(+) + cobalt-dihydro-precorrin 6 in the intracellular. R05812 (EC 1.3.1.54), encoded by BSVBI22_A1295. KEGG R05812.
- H(+) + H(+) + precorrin-6A + NADPH <-> NADP(+) + precorrin-6B in the intracellular. precorrin-6Y:NADP+ oxidoreductase (EC 1.3.1.54), encoded by BSVBI22_A1295. KEGG R05150.
- 2 H(+) + CO(2) + precorrin-8X(7-) + 2 S-adenosyl-L-homocysteine <-> 2 S-adenosyl-L-methionine + precorrin-6B in the intracellular. S-Adenosyl-L-methionine:1-precorrin-6Y C5,15-methyltransferase (C-12-decarboxylating) (EC 2.1.1.132), encoded by BSVBI22_A1281 or MetaCyc_GJTI_1306_MONOMER. KEGG R05149.
- 2 CO(2) + 2 5'-deoxyadenosine + protoporphyrinogen(2-) + 2 L-methionine zwitterion <-> 2 S-adenosyl-L-methionine + coproporphyrinogen III(4-) in the intracellular. coproporphyrinogen-III:S-adenosyl-L-methionine oxidoreductase(decarboxylating) (EC 1.3.99.22), encoded by BSVBI22_A0176 or BSVBI22_A0651 or BSVBI22_B1189 or BSVBI22_A1544 or MetaCyc_GJTI_3434_MONOMER or MetaCyc_GJTI_177_MONOMER or MetaCyc_GJTI_658_MONOMER or MetaCyc_GJTI_1571_MONOMER. KEGG R06895.
- H(+) + 2 S-adenosyl-L-homocysteine + dihydrosirohydrochlorin <-> 2 S-adenosyl-L-methionine + uroporphyrinogen III(8-) in the intracellular. S-adenosyl-L-methionine:uroporphyrin-III C-methyltransferase (EC 2.1.1.107), encoded by BSVBI22_A0179 or BSVBI22_A1293. KEGG R03194.
- H(+) + S-adenosyl-L-homocysteine + cobalt-factor III <-> S-adenosyl-L-methionine + cobalt-sirohydrochlorin in the intracellular. S-adenosyl-L-methionine:cobalt-factor-II C20-methyltransferase (EC 2.1.1.151), encoded by BSVBI22_A1284. KEGG R05808.
- S-adenosyl-L-homocysteine + cobalt-precorrin 4 <-> S-adenosyl-L-methionine + cobalt-precorrin 3 in the intracellular. R05809 (EC 2.1.1.131), encoded by BSVBI22_A1285. KEGG R05809.
- H(+) + S-adenosyl-L-homocysteine + cobalt-precorrin 5 <-> S-adenosyl-L-methionine + cobalt-precorrin 4 in the intracellular. cobalt-precorrin-4 methyltransferase (EC 2.1.1.133), encoded by BSVBI22_A1296. KEGG R05810.
- H(+) + precorrin-3A(7-) + S-adenosyl-L-homocysteine <-> S-adenosyl-L-methionine + dihydrosirohydrochlorin in the intracellular. S-adenosyl-L-methionine:precorrin-4 C20-methyltransferase (EC 2.1.1.130), encoded by BSVBI22_A1284. KEGG R03948.
- 2 H(+) + precorrin-4(8-) + S-adenosyl-L-homocysteine <-> precorrin-3B(7-) + S-adenosyl-L-methionine in the intracellular. S-adenosyl-L-methionine:precorrin-3B C17-methyltransferase (EC 2.1.1.131), encoded by BSVBI22_A1285. KEGG R05180.
- H(+) + precorrin-5(8-) + S-adenosyl-L-homocysteine <-> precorrin-4(8-) + S-adenosyl-L-methionine in the intracellular. S-adenosyl-L-methionine:precorrin-4 C11 methyltransferase (EC 2.1.1.133), encoded by BSVBI22_A1296 or MetaCyc_GJTI_1321_MONOMER. KEGG R05181.
- 2 H(+) + S-adenosyl-L-homocysteine + cobalt-precorrin-6A <-> S-adenosyl-L-methionine + Cobalt-precorrin 5B in the intracellular. S-adenosyl-L-methionine:cobalt-precorrin-5B (C1)-methyltransferase (EC 2.1.1.195), encoded by BSVBI22_A1294. KEGG R07773.
- H(+) + acetaldehyde + Cobalt-precorrin 5B <-> 2 H(+) + H2O + cobalt-precorrin 5 in the intracellular. cobalt-precorrin 5A acylhydrolase (EC 3.7.1.12), encoded by BSVBI22_A1285 or BSVBI22_A1297. KEGG R07772.
- H(+) + NADH(2-) + precorrin-3A(7-) + dioxygen <-> precorrin-3B(7-) + H2O + NAD(+) in the intracellular. precorrin-3A,NADH:oxygen oxidoreductase (20-hydroxylating) (EC 1.14.13.83), encoded by BSVBI22_A1282. KEGG R05217.
- H(+) + NADH(2-) + sirohydrochlorin <-> NAD(+) + dihydrosirohydrochlorin in the intracellular. S-Adenosyl-L-methionine:uroporphyrin-III C-methyltransferase (EC 1.3.1.76, 2.1.1.107), encoded by BSVBI22_A0179. KEGG R03947.
- 4 H(+) + uroporphyrinogen III(8-) <-> 4 CO(2) + coproporphyrinogen III(4-) in the intracellular. Uroporphyrinogen-III carboxy-lyase (EC 4.1.1.37), encoded by BSVBI22_A2062 or MetaCyc_GJTI_2109_MONOMER. KEGG R03197.
- 2 H(+) + dioxygen + coproporphyrinogen III(4-) <-> 2 CO(2) + 2 H2O + protoporphyrinogen(2-) in the intracellular. Coproporphyrinogen:oxygen oxidoreductase(decarboxylating) (EC 1.3.3.3), encoded by BSVBI22_A1544 or BSVBI22_A0176 or BSVBI22_A0651 or BSVBI22_B1189 or MetaCyc_GJTI_3434_MONOMER or MetaCyc_GJTI_177_MONOMER or MetaCyc_GJTI_658_MONOMER or MetaCyc_GJTI_1571_MONOMER. KEGG R03220.
- 4 H(+) + uroporphyrinogen I <-> 4 CO(2) + coproporphyrinogen I in the intracellular. Uroporphyrinogen I carboxy-lyase (EC 4.1.1.37), encoded by BSVBI22_A2062 or MetaCyc_GJTI_2109_MONOMER. KEGG R04972.
- 3 hydrogen peroxide + Protoporphyrin <-> protoporphyrinogen(2-) + 3 dioxygen in the intracellular. protoporphyrinogen-IX:oxygen oxidoreductase (EC 1.3.3.4), encoded by MetaCyc_GJTI_2108_MONOMER. KEGG R03222.
- H2O + uroporphyrinogen III(8-) <-> preuroporphyrinogen(8-) in the intracellular. Hydroxymethylbilane hydro-lyase(cyclizing) (EC 4.2.1.75), encoded by BSVBI22_A1882. KEGG R03165.
- H2O + 4 porphobilinogen(1-) <-> 4 NH4(+) + preuroporphyrinogen(8-) in the intracellular. porphobilinogen:(4-[2-carboxyethyl]-3-[carboxymethyl]pyrrol-2-yl)methyltransferase (hydrolysing) (EC 2.5.1.61, 4.2.1.24, 4.3.1.8), encoded by BSVBI22_A1883. KEGG R00084.
- ATP + L-glutamate + tRNA(Glu) <-> diphosphate(3-) + AMP + L-glutamyl-tRNA(Glu) in the intracellular. L-glutamate:tRNA(Glu) ligase (AMP-forming) (EC 6.1.1.17, 6.1.1.24), encoded by BSVBI22_A1012 or BSVBI22_A1143 or MetaCyc_GJTI_1029_MONOMER or MetaCyc_GJTI_1163_MONOMER. KEGG R05578.
- H2O + heme b + Farnesyl diphosphate <-> diphosphate(3-) + ferroheme o in the intracellular. protoheme IX farnesyltransferase (EC 2.5.1.-), encoded by BSVBI22_A0470 or MetaCyc_GJTI_475_MONOMER. KEGG R07411.
- ferroheme o <-> heme a in the intracellular. R07412, encoded by BSVBI22_A0783. KEGG R07412.
- H(+) + GTP + adenosylcobinamide phosphate(1-) <-> diphosphate(3-) + adenosylcobinamide-GDP in the intracellular. R05222 (EC 2.7.7.62), encoded by BSVBI22_A1304 or MetaCyc_GJTI_1329_MONOMER. KEGG R05222.
- H(+) + GMP(3-) + adenosylcobalamin <-> adenosylcobinamide-GDP + alpha-ribazole in the intracellular. R05223 (EC 2.7.8.26), encoded by BSVBI22_A0862 or MetaCyc_GJTI_874_MONOMER. KEGG R05223.
- alpha-ribazole + phosphate <-> alpha-ribazole 5'-phosphate(2-) + H2O in the intracellular. R04594 (EC 3.1.3.73), encoded by MetaCyc_GJTI_1316_MONOMER. KEGG R04594.
- H(+) + alpha-ribazole 5'-phosphate(2-) + nicotinate <-> 5,6-dimethylbenzimidazole + nicotinate beta-D-ribonucleotide in the intracellular. Nicotinate-nucleotide:dimethylbenzimidazole phospho-D-ribosyltransferase (EC 2.4.2.21), encoded by BSVBI22_A0863 or MetaCyc_GJTI_875_MONOMER. KEGG R04148.
- 2 H(+) + heme b <-> Fe(2+) + Protoporphyrin in the intracellular. protoheme ferro-lyase (protoporphyrin-forming) (EC 4.99.1.1), encoded by BSVBI22_B0076 or MetaCyc_GJTI_2305_MONOMER. KEGG R00310.
- H(+) + 2 H(+) + siroheme <-> Fe(2+) + sirohydrochlorin in the intracellular. S-Adenosyl-L-methionine:uroporphyrin-III C-methyltransferase (EC 4.99.1.4), encoded by BSVBI22_A0179 or MetaCyc_GJTI_180_MONOMER. KEGG R02864.
- H(+) + precorrin-8X(7-) <-> hydrogenobyrinate in the intracellular. Precorrin 8X 11,12-methylmutase (EC 5.4.1.2), encoded by BSVBI22_A1283 or MetaCyc_GJTI_1308_MONOMER. KEGG R05177.
- 2 H2O + 2 ATP + 2 L-glutamine zwitterion + hydrogenobyrinate <-> 2 H(+) + 2 ADP + 2 L-glutamate + 2 phosphate + hydrogenobyrinate a,c-diamide in the intracellular. R05224 (EC 6.3.5.9), encoded by BSVBI22_A1292 or MetaCyc_GJTI_1317_MONOMER. KEGG R05224.
- 2 H(+) + 2 ADP + 2 L-glutamate + 2 phosphate + cob(II)yrinic acid a,c diamide(4-) <-> cob(II)yrinate(6-) + 2 H2O + 2 ATP + 2 L-glutamine zwitterion in the intracellular. cobyrinate:L-glutamine amido-ligase (ADP-forming) (EC 6.3.5.11), encoded by BSVBI22_A1292. KEGG R05815.
- cob(II)yrinate(6-) <-> cobalt-precorrin-8X in the intracellular. R05814 (EC 5.4.1.2), encoded by BSVBI22_A1283. KEGG R05814.
- 4 H(+) + 4 ADP + adenosylcobyrate + 4 L-glutamate + 4 phosphate <-> adenosylcob(III)yrinate a,c-diamide + 4 H2O + 4 ATP + 4 L-glutamine zwitterion in the intracellular. R05225 (EC 6.3.5.10), encoded by BSVBI22_A1307 or MetaCyc_GJTI_1332_MONOMER. KEGG R05225.
- H(+) + ATP + Cob(I)yrinate a,c diamide <-> adenosylcob(III)yrinate a,c-diamide + triphosphate(4-) in the intracellular. ATP:cob(I)yrinic acid-a,c-diamide Cobeta-adenosyltransferase (EC 2.5.1.17), encoded by BSVBI22_A1301. KEGG R05220.
- H(+) + cob(I)inamide + ATP <-> triphosphate(4-) + adenosylcobinamide in the intracellular. ATP:cobinamide Cobeta-adenosyltransferase (EC 2.5.1.17), encoded by BSVBI22_A1301 or MetaCyc_GJTI_1326_MONOMER or MetaCyc_GJTI_2016_MONOMER. KEGG R07268.
- H(+) + ADP + adenosylcobinamide phosphate(1-) <-> ATP + adenosylcobinamide in the intracellular. R05221 (EC 2.7.1.156), encoded by BSVBI22_A1304 or MetaCyc_GJTI_1329_MONOMER. KEGG R05221.
- H(+) + GTP + adenosylcobinamide <-> H(+) + GDP(2-) + adenosylcobinamide phosphate(1-) in the intracellular. R06558 (EC 2.7.1.156), encoded by BSVBI22_A1304. KEGG R06558.
- H(+) + ADP + adenosylcobinamide phosphate(1-) + phosphate <-> (R)-1-ammoniopropan-2-yl phosphate(1-) + ATP + adenosylcobyrate in the intracellular. adenosylcobyric acid:(R)-1-aminopropan-2-yl phosphate ligase (EC 6.3.1.10), encoded by BSVBI22_A1290 or BSVBI22_A1291 or MetaCyc_GJTI_1315_MONOMER. KEGG R06529.
- H(+) + adenosylcobinamide + ADP + phosphate <-> (2R)-2-hydroxypropylammonium + ATP + adenosylcobyrate in the intracellular. adenosylcobyric acid:(R)-1-aminopropan-2-ol ligase (ADP-forming) (EC 6.3.1.10), encoded by BSVBI22_A1290 or BSVBI22_A1291. KEGG R07302.
- H2O + adenosylcobinamide <-> (2R)-2-hydroxypropylammonium + adenosylcobyrate in the intracellular. adenosylcobinamide amidohydrolase (EC 3.5.1.90), encoded by BSVBI22_A1290 or BSVBI22_A1291. KEGG R05226.
- H(+) + ATP + cob(I)alamin <-> triphosphate(4-) + adenosylcobalamin in the intracellular. ATP:cob(I)alamin Co-beta-adenosyltransferase (EC 2.5.1.17), encoded by MetaCyc_GJTI_1326_MONOMER or MetaCyc_GJTI_2016_MONOMER. KEGG R01492.
- H2O + ATP + Co(2+) + hydrogenobyrinate a,c-diamide <-> 3 H(+) + ADP + phosphate + cob(II)yrinic acid a,c diamide(4-) in the intracellular. hydrogenobyrinic-acid-a,c-diamide:cobalt cobalt-ligase (ADP-forming) (EC 6.6.1.2), encoded by BSVBI22_A1302 or BSVBI22_A2017 or BSVBI22_A2018 or MetaCyc_GJTI_1327_MONOMER. KEGG R05227.
- 2 H(+) + flavin mononucleotide + 2 Cob(I)yrinate a,c diamide <-> FMNH2 + 2 cob(II)yrinic acid a,c diamide(4-) in the intracellular. cob(II)yrinic acid-a,c-diamide:FMN oxidoreductase (EC 1.16.8.1), encoded by BSVBI22_A1288. KEGG R05218.

Genes: BSVBI22_A0320, BSVBI22_A0176, BSVBI22_A0651, BSVBI22_B1189, BSVBI22_A1544, MetaCyc_GJTI_3434_MONOMER, MetaCyc_GJTI_177_MONOMER, MetaCyc_GJTI_658_MONOMER, MetaCyc_GJTI_1571_MONOMER, BSVBI22_A0470, MetaCyc_GJTI_475_MONOMER, BSVBI22_B0076, MetaCyc_GJTI_2305_MONOMER, BSVBI22_A2062, MetaCyc_GJTI_2109_MONOMER, BSVBI22_A1882, BSVBI22_A0179, BSVBI22_A1293, BSVBI22_A1883, BSVBI22_A0753, MetaCyc_GJTI_762_MONOMER, BSVBI22_B0429, BSVBI22_B1099, MetaCyc_GJTI_2659_MONOMER, MetaCyc_GJTI_3338_MONOMER, BSVBI22_A1012, BSVBI22_A1143, MetaCyc_GJTI_1029_MONOMER, MetaCyc_GJTI_1163_MONOMER, MetaCyc_GJTI_180_MONOMER, BSVBI22_A1284, BSVBI22_A1285, BSVBI22_A1296, BSVBI22_A1295, BSVBI22_A1282, MetaCyc_GJTI_1321_MONOMER, BSVBI22_A1283, MetaCyc_GJTI_1308_MONOMER, BSVBI22_A1292, MetaCyc_GJTI_1317_MONOMER, BSVBI22_A1302, BSVBI22_A2017, BSVBI22_A2018, MetaCyc_GJTI_1327_MONOMER, BSVBI22_A1288, BSVBI22_A1301, BSVBI22_A1307, MetaCyc_GJTI_1332_MONOMER, MetaCyc_GJTI_1326_MONOMER, MetaCyc_GJTI_2016_MONOMER, BSVBI22_A1304, MetaCyc_GJTI_1329_MONOMER, BSVBI22_A0862, MetaCyc_GJTI_874_MONOMER, BSVBI22_A0863, MetaCyc_GJTI_875_MONOMER, BSVBI22_A0783, BSVBI22_A1290, BSVBI22_A1291, MetaCyc_GJTI_1315_MONOMER, BSVBI22_A1281, MetaCyc_GJTI_1306_MONOMER, BSVBI22_A1297, BSVBI22_A1294, MetaCyc_GJTI_1316_MONOMER, MetaCyc_GJTI_2108_MONOMER